A KEGG organism pathway
Organism: Acidipropionibacterium acidipropionici CGMCC 1.2230 (Prokaryotes > Bacteria > Actinomycetota > Acidipropionibacterium)
Derived from the reference map by orthology, which does not show that the pathway is active here.

## Reaction sequence 1
1) Chorismate => Anthranilate. Chorismate + Ammonia <=> Anthranilate + Pyruvate + H2O (R00985, EC 4.1.3.27). Catalysed by anthranilate synthase component I: ASQ49_12420. Alternatively: Chorismate + L-Glutamine <=> Anthranilate + Pyruvate + L-Glutamate (R00986, EC 4.1.3.27). Catalysed by anthranilate synthase component I: ASQ49_12420.
2) Anthranilate <=> N-(5-Phospho-D-ribosyl)anthranilate. N-(5-Phospho-D-ribosyl)anthranilate + Diphosphate <=> Anthranilate + 5-Phospho-alpha-D-ribose 1-diphosphate (R01073, EC 2.4.2.18). Catalysed by anthranilate phosphoribosyltransferase: ASQ49_15030.
3) N-(5-Phospho-D-ribosyl)anthranilate <=> 1-(2-Carboxyphenylamino)-1-deoxy-D-ribulose 5-phosphate (R03509, EC 5.3.1.24). Catalysed by phosphoribosyl isomerase A: ASQ49_12530.
4) 1-(2-Carboxyphenylamino)-1-deoxy-D-ribulose 5-phosphate <=> Indoleglycerol phosphate. 1-(2-Carboxyphenylamino)-1-deoxy-D-ribulose 5-phosphate <=> Indoleglycerol phosphate + CO2 + H2O (R03508, EC 4.1.1.48). Catalysed by indole-3-glycerol phosphate synthase: ASQ49_12435.
5) Indoleglycerol phosphate <=> L-Tryptophan. L-Serine + Indoleglycerol phosphate <=> L-Tryptophan + D-Glyceraldehyde 3-phosphate + H2O (R02722, EC 4.2.1.20). Catalysed by tryptophan synthase alpha chain: ASQ49_12445; tryptophan synthase beta chain: ASQ49_12440.

## Reaction sequence 2 (genes listed for only part of it)
1) Phosphoenolpyruvate + D-Erythrose 4-phosphate => 2-Dehydro-3-deoxy-D-arabino-heptonate 7-phosphate. Phosphoenolpyruvate + D-Erythrose 4-phosphate + H2O <=> 2-Dehydro-3-deoxy-D-arabino-heptonate 7-phosphate + Orthophosphate (R01826, EC 2.5.1.54). Catalysed by 3-deoxy-7-phosphoheptulonate synthase: ASQ49_14960.
2) 2-Dehydro-3-deoxy-D-arabino-heptonate 7-phosphate => 3-Dehydroquinate. 2-Dehydro-3-deoxy-D-arabino-heptonate 7-phosphate <=> 3-Dehydroquinate + Orthophosphate (R03083, EC 4.2.3.4). Catalysed by 3-dehydroquinate synthase: ASQ49_12690.
3) 3-Dehydroquinate <=> 3-Dehydroshikimate. Reaction R03084. No gene is listed for this step.
4) 3-Dehydroshikimate <=> Shikimate. Reaction R02413. No gene is listed for this step.
5) Shikimate => Shikimate 3-phosphate. ATP + Shikimate <=> ADP + Shikimate 3-phosphate (R02412, EC 2.7.1.71). Catalysed by shikimate kinase: ASQ49_12685.
6) Shikimate 3-phosphate <=> 5-O-(1-Carboxyvinyl)-3-phosphoshikimate. Phosphoenolpyruvate + Shikimate 3-phosphate <=> Orthophosphate + 5-O-(1-Carboxyvinyl)-3-phosphoshikimate (R03460, EC 2.5.1.19). Catalysed by 3-phosphoshikimate 1-carboxyvinyltransferase: ASQ49_11985.
7) 5-O-(1-Carboxyvinyl)-3-phosphoshikimate => Chorismate. 5-O-(1-Carboxyvinyl)-3-phosphoshikimate <=> Chorismate + Orthophosphate (R01714, EC 4.2.3.5). Catalysed by chorismate synthase: ASQ49_12680.

## Reaction sequence 3
1) Chorismate <=> Prephenate (R01715, EC 5.4.99.5). Catalysed by chorismate mutase: ASQ49_09575.
2) Prephenate => Phenylpyruvate. Prephenate <=> Phenylpyruvate + H2O + CO2 (R01373, EC 4.2.1.51). Catalysed by prephenate dehydratase: ASQ49_06665.
3) Phenylpyruvate <=> L-Phenylalanine. L-Phenylalanine + 2-Oxoglutarate <=> Phenylpyruvate + L-Glutamate (R00694, EC 2.6.1.9). Catalysed by histidinol-phosphate aminotransferase: ASQ49_04535, ASQ49_12515.

## Reaction sequence 4
1) Chorismate <=> Prephenate. Reaction R01715 (ASQ49_09575), as in step 1 of reaction sequence 3.
2) Prephenate <=> 3-(4-Hydroxyphenyl)pyruvate. Prephenate + NAD+ <=> 3-(4-Hydroxyphenyl)pyruvate + CO2 + NADH + H+ (R01728, EC 1.3.1.12). Catalysed by prephenate dehydrogenase: ASQ49_12815.
3) 3-(4-Hydroxyphenyl)pyruvate <=> L-Tyrosine. L-Tyrosine + 2-Oxoglutarate <=> 3-(4-Hydroxyphenyl)pyruvate + L-Glutamate (R00734, EC 2.6.1.9). Catalysed by histidinol-phosphate aminotransferase: ASQ49_04535, ASQ49_12515.

## Further reactions
* L-Arogenate => L-Phenylalanine. L-Arogenate <=> L-Phenylalanine + H2O + CO2 (R00691, EC 4.2.1.51). Catalysed by prephenate dehydratase: ASQ49_06665.
* Indoleglycerol phosphate <=> Indole. Indoleglycerol phosphate <=> Indole + D-Glyceraldehyde 3-phosphate (R02340, EC 4.2.1.20). Catalysed by tryptophan synthase alpha chain: ASQ49_12445; tryptophan synthase beta chain: ASQ49_12440.
* Indole => L-Tryptophan. L-Serine + Indole <=> L-Tryptophan + H2O (R00674, EC 4.2.1.20). Catalysed by tryptophan synthase alpha chain: ASQ49_12445; tryptophan synthase beta chain: ASQ49_12440.

This pathway is Phenylalanine, tyrosine and tryptophan biosynthesis - Acidipropionibacterium acidipropionici CGMCC 1.2230.
KEGG pathway aaci00400
Class: Metabolism > Amino acid metabolism
